Glyoxylate and dicarboxylate metabolism - Caldicellulosiruptor acetigenus I77R1B
KEGG pathway cki00630
Organism: Caldicellulosiruptor acetigenus I77R1B (Prokaryotes > Bacteria > other Bacillota > Caldicellulosiruptor)
Derived from the reference map by orthology, which does not show that the pathway is active here.
Class: Metabolism > Carbohydrate metabolism

[Reactions]
- Glycine => L-Serine. 5,10-Methylenetetrahydrofolate + Glycine + H2O <=> Tetrahydrofolate + L-Serine (R00945, EC 2.1.2.1). Catalysed by glycine hydroxymethyltransferase: Calkr_1049.
- Hydroxypyruvate => D-Glycerate. D-Glycerate + NAD+ <=> Hydroxypyruvate + NADH + H+ (R01388, EC 1.1.1.26). Catalysed by glyoxylate reductase: Calkr_1983.
- Citrate <=> cis-Aconitate. Citrate <=> cis-Aconitate + H2O (R01325, EC 4.2.1.3). Catalysed by aconitate hydratase: Calkr_1786.
- cis-Aconitate <=> Isocitrate. Isocitrate <=> cis-Aconitate + H2O (R01900, EC 4.2.1.3). Catalysed by aconitate hydratase: Calkr_1786.
- Glycolate <=> Glyoxylate. Glycolate + NAD+ <=> Glyoxylate + NADH + H+ (R00717, EC 1.1.1.26). Catalysed by glyoxylate reductase: Calkr_1983.
- L-Glutamate => L-Glutamine. ATP + L-Glutamate + Ammonia <=> ADP + Orthophosphate + L-Glutamine (R00253, EC 6.3.1.2). Catalysed by glutamine synthetase: Calkr_0601.
- D-Glycerate => 2-Phospho-D-glycerate. D-Glycerate + ATP <=> 2-Phospho-D-glycerate + ADP (R08572, EC 2.7.1.165). Catalysed by glycerate 2-kinase: Calkr_0492.
- 4-Hydroxy-2-oxoglutarate <=> Pyruvate + Glyoxylate (R00470, EC 4.1.3.42). Catalysed by 2-dehydro-3-deoxyphosphogluconate aldolase / (4S)-4-hydroxy-2-oxoglutarate aldolase: Calkr_1981.
- N-Formylderivatives => Formate. L-Formylkynurenine + H2O <=> Formate + L-Kynurenine (R01959, EC 3.5.1.9). Catalysed by arylformamidase: Calkr_2020.
